Reactions with no subsystem in Blautia massiliensis (ex Durand et al. 2017)
Subsystem of 1737424.61 (emmamglass/ProbioticsAndWomensHealth), a genome-scale metabolic model of Blautia massiliensis (ex Durand et al. 2017). It holds 99 reactions and 162 genes.
Gene identifiers with a prefix, such as acre:ACRYA_1507, appear to be sequence matches in KEGG and can belong to other species.

reaction | equation | compartment | EC | gene rule | PMID
rxn26310_c: Pled | 2 GTP ⇌ cdiGMP + 2 PPi + 2 H+ | cytosol | 2.7.7.65 | acre:ACRYA_1507 or aell:AELL_1758 or mpy:Mpsy_3013 or kst:KSMBR1_1896 or pdc:CDIF630_00650 or mbu:Mbur_2108 or ddf:DEFDS_0225 or acaa:ACAN_1381 or ome:OLMES_1462 or vvl:VV93_v1c07180 or tjr:TherJR_1765 or aab:A4R43_11530 or mlg:CWB41_12510 or pep:AQ505_20000 or rpod:E0E05_07375 or gba:J421_2715 or hebr:AEBR_1169 or cpaf:C6V80_04745 or mzi:HWN40_09105 or kal:KALB_2852 or dei:C4375_17490 or mls:MSLAZ_1145 or nap:C3L23_05350 or rbe:RBE_0973 or twi:Thewi_2388 or nam:NAMH_1049 or arac:E0W69_007880 or mam:Mesau_03496 or amr:AM1_1960 or hyo:NNO_1164 or txy:Thexy_1000 or sua:Saut_1873 or mev:Metev_1574 | -
rxn26073_c: Phosphodiesterase (Misleading) | H2O + cdiGMP ⇌ 5'-Phosphoguanylyl(3'->5')guanosine + H+ | cytosol | 3.1.4.52 | end:A4308_12515 or keu:S101446_00590 or gxy:GLX_04210 | -
rxn34626_c: (S)-2-Acetolactate pyruvate-lyase (carboxylating) | 2-Hydroxyethyl-ThPP + Pyruvate ⇌ TPP + (2S)-2-hydroxy-2-methyl-3-oxobutanoate | cytosol | 2.2.1.6 | rum:CK1_35910 or rum:CK1_22040 or rum:CK1_22030 or rum:CK1_13040 or rum:CK1_30980 | -
rxn31792_c: (S)-2-Aceto-2-hydroxybutanoate pyruvate-lyase (carboxylating) | 2-Oxobutyrate + 2-Hydroxyethyl-ThPP ⇌ 2-Aceto-2-hydroxybutanoate + TPP | cytosol | 2.2.1.6 | rum:CK1_35910 or rum:CK1_22040 or rum:CK1_22030 or rum:CK1_13040 or rum:CK1_30980 | -
rxn33391_c: 2-Acetolactate pyruvate-lyase (carboxylating) | Pyruvate + 2-Hydroxyethyl-ThPP ⇌ TPP + ALCTT | cytosol | 2.2.1.6 | rum:CK1_35910 or rum:CK1_22040 or rum:CK1_22030 or rum:CK1_13040 or rum:CK1_30980 | -
rxn02875_c: N-Acetylmuramoyl-Ala amidohydrolase | N-Acetylmuramoyl-Ala + H2O ⇌ N-Acetyl-D-muramoate + L-Alanine | cytosol | 3.5.1.28 | emt:CPZ25_009740 or efc:EFAU004_01601 or rum:CK1_30830 or cth:Cthe_0605 or rum:CK1_24930 or blab:EYS05_13710 or dor:Desor_1520 or micg:GJV80_20440 or acit:HPK19_19540 or bpro:PMF13cell1_00727 or bmyc:DJ92_2285 or pep:AQ505_07115 or blab:EYS05_01260 or txy:Thexy_1117 or blab:EYS05_12130 or scar:DWB96_12785 | -
protein_rxn: Protein biosynthesis | 0.5 L-Alanine + 0.25 L-Arginine + 0.5 L-Asparagine + 0.5 L-Aspartate + 0.05 L-Cysteine + 0.25 L-Glutamine + 0.5 L-Glutamate + 0.5 Glycine + 0.05 L-Histidine + 0.5 L-Isoleucine + 0.5 L-Leucine + 0.5 L-Lysine + 0.25 L-Methionine + 0.5 L-Phenylalanine + 0.25 L-Proline + 0.5 L-Serine + 0.5 L-Threonine + 0.05 L-Tryptophan + 0.25 L-Tyrosine + 0.5 L-Valine + H2O + 20 ATP → Protein biosynthesis + 20 ADP + 20 Phosphate | cytosol | - | - | -
biomass_GmNeg: Biomass Reaction | 0.4 Protein biosynthesis + 0.15 RNA transcription + 0.05 DNA replication + 0.05 Lipid + 0.2 Cofactor Pool + 20 H2O + 20 ATP → Biomass + 20 ADP + 20 Phosphate | cytosol | - | - | -
rxn31408_c: Hydrogen Sulfide Nadp Oxidoreductase | H2S + 3 H2O + NADP ⇌ Sulfite + NADPH + 5 H+ | cytosol | - | gme:Gmet_3430 or tsh:Tsac_1655 or rpc:RPC_0660 or blab:EYS05_06505 or salq:SYNTR_0268 | -
rxn33241_c: O3-Acetyl-L-serine acetate-lyase (adding hydrogen sulfide) | H2S2O3 + O-Acetyl-L-serine + trdrd ⇌ trdox + Acetate + H+ + Sulfite + L-Cysteine | cytosol | 2.5.1.47, 2.5.1.49 | rum:CK1_31350 or pfla:Pflav_073950 or blab:EYS05_00800 or rum:CK1_24880 or blab:EYS05_06510 | -
rxn32907_c: O-Succinylhomoserine (Thiol)-Lyase | L-Cysteine + O-Succinyl-L-homoserine → Cystathionine + Succinate + H+ | cytosol | 2.5.1.48 | pbj:VN24_07060 | -
rxn31437_c: Nicotinate Nucleotide Pyrophosphate Phosphoribosyltransferase Carboxylating | 3 Quinolinate + H+ + 5 PRPP → 13 CO + 6 PPi + 3 Nicotinate ribonucleotide | cytosol | - | rgn:RGna_11865 | -
rxn12080_c: acetyl-CoA:corrinoid protein O-acetyltransferase | Acetyl-CoA + 2 H+ + Corrinoid ⇌ CoA + CO + Methylcorrinoid | cytosol | 2.3.1.169 | blab:EYS05_16725 | -
rxn32425_c: Cyanoglycoside glucohydrolase | Cyanoglycoside + H2O ⇌ Cyanohydrin + D-Glucose | cytosol | 3.2.1.21 | blab:EYS05_16920 or rum:CK1_23290 or now:GBF35_11770 or noa:BKM31_32915 or rum:CK1_37580 | -
rxn29965_c: B-Galactosidase | Galactose + D-Glucose → LACT + H2O | cytosol | 3.2.1.108, 3.2.1.23 | palb:EJC50_17955 or lacy:A4V08_03830 or lrs:PX52LOC_03356 or blab:EYS05_09395 or alus:STSP2_02529 | -
rxn06485_c: tRNA-guanine:queuine tRNA-ribosyltransferase | Base Q + tRNA guanine ⇌ tRNA queuine + Guanine | cytosol | 2.4.2.29 | rum:CK1_35990 or psf:PSE_3210 | -
rxn33497_c: Fructokinase | ATP + D-Fructose ⇌ ADP + H+ + D-fructose-6-phosphate | cytosol | 2.7.1.1, 2.7.1.4 | rim:ROI_38280 or cthm:CFE_0367 or blab:EYS05_01115 or rum:CK1_23460 | -
rxn32956_c: 2-Propyn-1-al:NAD+ oxidoreductase | 2-Propyn-1-al + H2O + NAD ⇌ Propynoate + NADH + 2 H+ | cytosol | 1.2.1.3 | rum:CK1_37570 | -
rxn32605_c: dTDPglucose 4-epimerase | dTDPglucose ⇌ dTDP-galactose | cytosol | 5.1.3.2 | mtu:Rv0806c or rum:CK1_38220 | -
rxn06429_c: NADH:(quinone-acceptor) oxidoreductase | Vitamin K + NADH + H+ ⇌ Reduced Vitamin K + NAD | cytosol | 1.6.5.2 | mtp:Mthe_1261 or dat:HRM2_16600 | -
rxn35518_c: Aconitate Hydratase, Glyoxysome | Citrate ⇌ Isocitrate | cytosol | 4.2.1.3 | rum:CK1_24610 | -
rxn16485_c: UDP-glucose:ditrans,octacis-undecaprenyl-phosphate glucose phosphotransferase | (2Z,6Z,10Z,14Z,18Z,22Z,26Z,30Z,34E,38E)-3,7,11,15,19,23,27,31,35,39,43-undecamethyltetratetraconta-2,6,10,14,18,22,26,30,34,38,42-undecaen-1-yl phosphate + UDP-glucose ⇌ alpha-D-Glucopyranosyl-diphospho-ditrans,octacis-undecaprenol + UMP | cytosol | 2.7.8.31 | psuw:WQ53_08570 or pbor:BSF38_00473 or psu:Psesu_2996 or agv:OJF2_64560 | -
rxn03094_c: Glycodeoxycholate amidohydrolase | Glycodeoxycholate + H2O ⇌ Deoxycholate + Glycine | cytosol | 3.5.1.24 | cml:BN424_2909 or liv:LIV_2050 | -
rxn03095_c: Taurodeoxycholate amidohydrolase | Taurodeoxycholate + H2O ⇌ Taurine + Deoxycholate | cytosol | 3.5.1.24 | cml:BN424_2909 or liv:LIV_2050 | -
rxn32810_c: 3'(2'),5'-BISPHOSPHATE-NUCLEOTIDASE-RXN | Adenosine 3-5-bisphosphate + H2O → Phosphate + AMP | cytosol | 3.1.3.7 | blab:EYS05_00405 or dat:HRM2_10850 or mtt:Ftrac_2530 or kst:KSMBR1_2007 | -
rxn16520_c: UDP-N-acetyl-D-glucosamine:protein-O-beta-N-acetyl-D-glucosaminyl transferase | [Protein]-L-serine + UDP-N-acetylglucosamine ⇌ [Protein]-3-O-(N-acetyl-D-glucosaminyl)-L-serine + UDP | cytosol | 2.4.1.255 | palc:A0T30_11260 | -
rxn34775_c: Melibiose Galactohydrolase (Glc-A) | H2O + Melibiose ⇌ Galactose + ALPHA-D-GLUCOSE | cytosol | - | rum:CK1_19020 or blab:EYS05_02755 or rum:CK1_15360 or blab:EYS05_09685 or rum:CK1_21870 | -
rxn35454_c: (FeFe)-hydrogenase | 2 H+ + 2 Reducedferredoxin ⇌ 2 Oxidizedferredoxin + H2 | cytosol | 1.12.7.2, 1.12.99.- | rum:CK1_05070 or dat:HRM2_26580 or nth:Nther_0884 | -
rxn35488_c: Hydrogen-sulfide:ferredoxin oxidoreductase | 7 H+ + Selenite + 6 Reducedferredoxin ⇌ 3 H2O + Selenide + 6 Oxidizedferredoxin | cytosol | 1.8.7.1 | hhl:Halha_2341 | -
rxn31452_c: Zeta Carotene Hydrogen Donor Oxygen Oxidoreductase | Neurosporene + H2 → zeta-Carotene | cytosol | - | chrs:EAG08_20240 | -
rxn41598_c | 40 H2O + 40 ATP + N2 + 12 Reduced-ferredoxins ⇌ 40 ADP + 40 Phosphate + 2 NH3 + 26 H+ + 3 H2 + 12 Oxidized-ferredoxins | cytosol | 1.18.6.2 | - | -
rxn30541_c: 3-Methyl-2-Oxobutanoate:Lipoamide Oxidoreductase(Decarboxylating And Acceptor-2-Methylpropanoylating) | Lipoamide + H+ + 3-Methyl-2-oxobutanoate → S-(2-Methylpropionyl)-dihydrolipoamide + CO2 | cytosol | 1.2.4.4 | sta:STHERM_c19760 | -
rxn31250_c: 2-oxoisovalerate dehydrogenase, putative / 3-methyl-2-oxobutanoate dehydrogenase, putative / branched-chain alpha-keto acid dehydrogenase E1 alpha subunit, putative | 2-Oxo-3-methylvalerate + H+ + Lipoamide ⇌ S-(2-Methylbutanoyl)-dihydrolipoamide + CO2 | cytosol | 1.2.4.4 | sta:STHERM_c19760 | -
rxn15544_c: R05659 | 2-Inosose → D-2,3-Diketo 4-deoxy-epi-inositol + H2O | cytosol | - | rum:CK1_01420 | -
rxn06741_c: Udp-N-Acetyl-D-Galactosamine:D-Glucuronyl-N-Acetyl-1,3-Beta-D-Galactosaminylproteoglycan Beta-1,4-N-Acetylgalactosaminyltransferase | D-Glucuronyl-N-acetyl-1,3-beta-D-galactosaminylproteoglycan + UDP-N-acetyl-D-galactosamine ⇌ N-Acetyl-beta-D-galactosaminyl-1,4-beta-D-glucuronyl-N-acetyl-1,3- beta-D-galactosaminylproteoglycan + UDP | cytosol | 2.4.1.175 | ifl:C1H71_08995 or fbl:Fbal_0446 or this:HZT40_01820 | -
rxn07241_c: Alpha-D-Glucuronate:N-Acetyl-Beta-D-Galactosaminyl-(1->4)-Beta-D-Glucuronosyl-Proteoglycan 3-Beta-Glucuronosyltransferase | N-Acetyl-beta-D-galactosaminyl-(1->4)-beta-D- glucuronosylproteoglycan + UDPglucuronate ⇌ beta-D-Glucuronosyl-(1->3)-N-acetyl-beta-D-galactosaminyl-(1->4)- beta-D-glucuronosylproteoglycan + UDP | cytosol | 2.4.1.226 | ifl:C1H71_08995 or fbl:Fbal_0446 or this:HZT40_01820 | -
rxn13994_c: AMP,sulfite:(acceptor) oxidoreductase | 2 Cytochrome c3+ + AMP + Selenite ⇌ 2 Cytochrome c2+ + Adenylylselenate | cytosol | 1.8.99.2 | rum:CK1_29010 or rum:CK1_29020 | -
rxn03372_c: ATP:adenylylsulfate 3'-phosphotransferase | ATP + Adenylylselenate ⇌ 3'-Phosphoadenylylselenate + ADP + H+ | cytosol | 2.7.1.25 | rpc:RPC_4017 or pmob:HG718_01310 or sno:Snov_3279 or pbk:Back11_46280 or ctyk:CTK_C12920 or brk:CWS35_01960 or fer:FNB15_04195 or brq:CIT40_27720 | -
rxn16221_c: CTP:tRNA cytidylyltransferase | tRNA with a 3' cytidine + CTP ⇌ tRNA with a 3' CC + PPi + H+ | cytosol | 2.7.7.72 | llu:AKJ09_10415 or rum:CK1_35480 | -
rxn16223_c: ATP:tRNA adenylyltransferase | tRNA with a 3' CC + ATP ⇌ tRNA with a 3' CCA end + PPi + H+ | cytosol | 2.7.7.72 | llu:AKJ09_10415 or rum:CK1_35480 | -
rxn15882_c: ATP:N-acetyl-D-glucosamine 1-phosphotransferase | ATP + N-Acetyl-beta-D-glucosamine ⇌ ADP + H+ + 2-acetamido-2-deoxy-1-O-phosphonato-alpha-D-glucopyranose | cytosol | 2.7.1.162 | mro:MROS_1678 or ngg:RG540_CH40680 | -
rxn16785_c: N,N'-diacetylchitobiose:phosphate N-acetyl-D-glucosaminyltransferase | 2-acetamido-2-deoxy-1-O-phosphonato-alpha-D-glucopyranose + N-Acetyl-beta-D-glucosamine → Phosphate + Chitobiose | cytosol | 2.4.1.280 | rum:CK1_23380 | -
rxn15880_c: ATP:N-acetyl-D-hexosamine 1-phosphotransferase | N-Acetyl-D-hexosamine + ATP ⇌ 2-acetamido-2-deoxy-1-O-phosphonato-alpha-D-glucopyranose + ADP + H+ | cytosol | 2.7.1.162 | bbf:BBB_0978 | -
rxn06522_c: Monocarboxylic acid amide amidohydrolase | Monocarboxylic acid amide + H2O ⇌ Carboxylic acid + NH3 | cytosol | 3.5.1.4 | lagg:B0E33_10030 or vei:Veis_0353 | -
rxn15833_c: 2-dehydro-L-idonate:NADP+ 5-oxidoreductase | 2-Dehydro-D-galactonate + NADP ⇌ 2,5-diketo-D-gluconate + NADPH + H+ | cytosol | 1.1.1.274 | asu:Asuc_0062 or vin:AKJ08_2481 | -
rxn15078_c: 6-Phospho-Beta-D-Glucosyl-(1->4)-D-Glucose 6-Phosphoglucohydrolase | cellobiose 6-phoshate + H2O ⇌ beta-D-Glucose + beta-D-Glucose 6-phosphate | cytosol | 3.2.1.86 | blab:EYS05_03700 or rum:CK1_25510 | -
rxn15724_c: R08125 | H2O + Fructoselysine 6-phosphate ⇌ D-Lysine + beta-D-Glucose 6-phosphate | cytosol | 3.5.-.- | rum:CK1_13140 | -
rxn03378_c: Se-Adenosylselenohomocysteine hydrolase | Se-Adenosylselenohomocysteine + H2O ⇌ Selenohomocysteine + Adenosine | cytosol | 3.3.1.1 | stl:stu0293 | -
rxn02362_c: cyclic 2,3-diphosphoglycerate synthase | cDPG + ADP + Phosphate → DPG + ATP + H+ | cytosol | 4.6.1.- | metk:FVF72_01190 | -
rxn14132_c: [enzyme]-S-sulfanylcysteine:tRNA-uridine sulfurtransferase(ATP-hydrolysing) | tRNA uridine + C15812 + ATP ⇌ tRNA containing s2U + C15811 + PPi + AMP | cytosol | 2.8.1.4 | rxy:Rxyl_1354 or rum:CK1_31360 | -
rxn02030_c: Acetaldehyde oxime hydro-lyase | Aldoxime ⇌ R-CN + H2O | cytosol | 4.99.1.5 | noh:G5V57_16060 | -
rxn34191_c: Acylphosphatase | H2O + 1,3-Bisphospho-D-glycerate → Phosphate + H+ + 3-Phosphoglycerate | cytosol | 3.6.1.7 | suh:SAMSHR1132_12450 or rum:CK1_15480 | -
rxn31228_c: Alpha-Amylase, Amy3, Putative / 1,4-Alpha-D-Glucan Glucanohydrolase, Putative | Starch ⇌ Dextrin | cytosol | 3.2.1.1 | ruj:E5Z56_01315 | -
rxn01684_c: Purine-Nucleoside:Phosphate Ribosyltransferase | Purine + Ribose 1-phosphate → Nebularine + Phosphate | cytosol | 2.4.2.1 | blab:EYS05_07315 | -
rxn21936_c: Os03g0599800 protein | UDP-L-arabinofuranose ⇌ UDP-L-arabinose | cytosol | 5.4.99.30 | rum:CK1_37940 or blab:EYS05_02365 | -
rxn28381_c: Histidinol dehydrogenase | H2O + 2 NAD + L-Histidinol ⇌ 2 NADH + 3 H+ + L-Histidine | cytosol | 1.1.1.23 | rum:CK1_07910 | -
rxn03282_c: rxn03282 | 5beta-Cholestane-3alpha,7alpha,26-triol + NAD ⇌ NADH + H+ + 3alpha,7alpha-Dihydroxy-5beta-cholestan-26-al | cytosol | 1.1.1.1 | bfr:BF1290 | -
rxn33557_c: 3alpha,7alpha-Dihydroxy-5beta-cholestan-26-al:NAD+ oxidoreductase | 3alpha,7alpha-Dihydroxy-5beta-cholestan-26-al + H2O + NAD ⇌ 3alpha,7alpha-Dihydroxy-5beta-cholestanate + NADH + 2 H+ | cytosol | 1.2.1.3 | rum:CK1_37570 | -
rxn00671_c: 2-Methyl-3-oxopropanoate:NAD+ oxidoreductase (CoA-propanoylating) | 3-Oxo-2-methylpropanoate + NAD + CoA ⇌ NADH + CO2 + Propionyl-CoA | cytosol | 1.2.1.27 | blab:EYS05_07440 | -
rxn11663_c: 4-(phosphonooxy)threonine:NAD oxidoreductase | NAD + 4-(Phosphonooxy)-threonine → NADH + CO2 + 3-Amino-2-oxopropyl phosphate | cytosol | 1.1.1.262 | rhj:HZY79_12550 | -
rxn06817_c: (5-L-Glutamyl)-Peptide:Se-Methylselenocysteine 5-Glutamyltransferase | Se-Methylselenocysteine + (5-L-Glutamyl)-peptide ⇌ 5-L-Glutamyl-Se-methylselenocysteine + Peptide | cytosol | 2.3.2.2 | roo:G5S37_31785 | -
rxn31675_c: gamma-glutamyltranspeptidase family protein | Leukotriene C4 + H2O ⇌ LTD4 + 2-Aminoglutaric acid | cytosol | 2.3.2.2 | roo:G5S37_31785 | -
rxn31443_c: Gamma Glutamyl Beta Aminopropiononitrile Amidohydrolase | 2-Aminoglutaric acid + H+ + L-3-Cyanoalanine → gamma-Glutamyl-3-aminopropiononitrile + H2O + CO2 | cytosol | - | roo:G5S37_31785 | -
rxn31397_c: Methanol Hydrogen Peroxide Oxidoreductase | H2O2 + Methanol → 2 H2O + Formaldehyde | cytosol | 1.11.1.21, 1.11.1.6, 1.11.1.7 | rsa:RSal33209_0845 | -
rxn03264_c: Atp:L-Selenomethione S-Adenosyltransferase | H2O + ATP + Selenomethionine ⇌ Se-Adenosylselenomethionine + Phosphate + PPi + H+ | cytosol | 2.5.1.6 | rum:CK1_28480 | -
rxn18910_c: Sodium Pump | H2O [extracellular] + 2 K+ [extracellular] + ATP [cytosol] + 3 Na+ [extracellular] ⇌ 2 K+ [cytosol] + ADP [cytosol] + Phosphate [cytosol] + H+ [cytosol] + 3 Na+ [cytosol] | several | 3.6.3.9, 7.2.2.l | - | -
rna_rxn: RNA transcription | 0.5 CTP + 0.5 UTP + 2 ATP + 0.5 GTP + H2O → RNA transcription + 2 ADP + 2 Phosphate + PPi | cytosol | - | - | -
rxn08200_c: CDP-Diacylglycerol pyrophostatase (n-C14:0) | CDP-1,2-ditetradecanoylglycerol + H2O ⇌ 1,2-ditetradecanoyl-sn-glycerol 3-phosphate + CMP + H+ | cytosol | 3.6.1.26 | - | -
rxn08295_c: diacylglycerol kinase (n-C14:0) | ATP + 1,2-Diacyl-sn-glycerol ditetradecanoyl ⇌ ADP + 1,2-ditetradecanoyl-sn-glycerol 3-phosphate | cytosol | 2.7.1.107 | - | -
rxn08084_c: 1-tetradecanoyl-sn-glycerol 3-phosphate O-acyltransferase (n-C14:0) | 1-tetradecanoyl-sn-glycerol 3-phosphate + H+ + Myristoyl-ACP ⇌ 1,2-ditetradecanoyl-sn-glycerol 3-phosphate + ACP | cytosol | 2.3.1.51 | - | -
rxn08547_c: glycerol-3-phosphate acyltransferase (C14:0) | Glycerol-3-phosphate + Myristoyl-ACP ⇌ ACP + 1-tetradecanoyl-sn-glycerol 3-phosphate | cytosol | 2.3.1.15 | - | -
rxn47401_c | GTP + H+ + dTMP ⇌ GDP + dTDP | cytosol | - | - | -
rxn32239_c: Protoporphyrinogen oxidase | 3 O2 + 6 H+ + ProtoporphyrinogenIX ⇌ 6 H2O + Protoporphyrin | cytosol | 1.3.3.4 | - | -
rxn09459_c: Palmitoyl-CoA desaturase (n-C16:0CoA -> n-C16:1CoA) | NADPH + O2 + 2 H+ + Palmitoyl-CoA ⇌ Hexadecenoyl-CoA + 2 H2O + NADP | cytosol | - | - | -
rxn09470_c: Fatty acid oxidation (double bond on even num. carbon), peroxisomal | 7 H2O + 7 NAD + NADPH + 7 O2 + 7 CoA + Hexadecenoyl-CoA ⇌ 7 NADH + NADP + 8 Acetyl-CoA + 7 H2O2 + 7 H+ | cytosol | - | - | -
rxn15875_c: acetyl-CoA:phosphinothricin N-acetyltransferase | L-2-Amino-4-(hydroxymethylphosphinyl)butanoate + Acetyl-CoA ⇌ N-Acetylphinothricin + CoA + H+ | cytosol | 2.3.1.183 | scb:SCAB_52901 | -
rxn34705_c: Acetyl-Coa Carboxylase (Biotin-Dependent) | Acetyl-CoA + Carboxybiotin-carboxyl-carrier protein ⇌ Malonyl-CoA + Holo-[carboxylase] | cytosol | 6.4.1.2 | lfr:LC40_0226 | -
rxn34708_c: biotin carboxylase | ATP + H2CO3 + Holo-[carboxylase] ⇌ Carboxybiotin-carboxyl-carrier protein + ADP + Phosphate + H+ | cytosol | 6.3.4.14 | rum:CK1_15650 | -
rxn09468_c: Fatty acid oxidation (double bond on even num. carbon), peroxisomal | Octadecenoyl-CoA + 8 H2O + 8 NAD + NADPH + 8 O2 + 8 CoA ⇌ 8 NADH + NADP + 9 Acetyl-CoA + 8 H2O2 + 8 H+ | cytosol | - | - | -
cofactor_rxn: Cofactor Pool | 0.005 BIOT + 0.005 PAN + 0.005 Pyridoxol + 0.005 Folate + 0.005 Nicotinamide + 0.005 ABEE + 0.005 Riboflavin + 0.005 Thiamin + 0.005 Co2+ + 0.005 Mn2+ + 0.005 Mg + 0.005 Na+ + 0.005 Ca2+ + 0.005 Fe2+ + 0.005 K+ + 0.005 Cl- + 0.005 Acetyl-CoA + 0.0005 CoA + 0.0005 FAD + 0.005 NAD + 0.005 NADH + 0.005 NADP + 0.005 NADPH + 0.005 ATP + 0.005 ADP + 0.5 Phosphate + 0.005 PPi + 0.005 GTP + 0.005 GDP → Cofactor Pool | cytosol | - | - | -
rxn10104_c: Fatty acid oxidation (n-C16:0) | 7 NADH + PPi + AMP + 8 Acetyl-CoA + 8 H+ + 7 FADH2 → 7 H2O + ATP + 7 NAD + 8 CoA + 7 FAD + Palmitate | cytosol | - | - | -
rxn09126_c: Phospholipase A1 (phosphatidate, n-C16:0) (periplasm) | H2O + 1,2-dihexadecanoyl-sn-glycerol 3-phosphate ⇌ 2-hexadecanoyl-sn-glycerol 3-phosphate + H+ + Palmitate | cytosol | 3.1.1.32 | - | -
rxn08820_c: Lysophospholipase L2 (2-acylglycerophosphotidate, n-C16:0) | H2O + 2-hexadecanoyl-sn-glycerol 3-phosphate ⇌ 2 H+ + Glycerol-3-phosphate + Palmitate | cytosol | 3.1.1.5 | - | -
rxn09111_c: Phosphatidylglycerol synthase (n-C16:0) | CDP-1,2-dihexadecanoylglycerol + Glycerol-3-phosphate ⇌ Phosphatidylglycerophosphate dihexadecanoyl + CMP | cytosol | 2.7.8.5 | - | -
lipid_rxn: Lipid composition | 0.005 Phosphatidylglycerophosphate ditetradecanoyl + 0.005 Diglucosyl-1,2 dipalmitoylglycerol + 0.005 Diglucosyl-1,2 dimyristoylglycerol + 0.005 Monoglucosyl-1,2 dipalmitoylglycerol + 0.005 Monoglucosyl-1,2 dimyristoylglycerol + 0.005 Phosphatidylglycerophosphate dihexadecanoyl + 0.005 Phosphatidylglycerol dioctadecanoyl → Lipid | cytosol | - | - | -
rxn08801_c: Lysophospholipase L1 (2-acylglycerophosphotidate, n-C18:0) (periplasm) | 1-octadecanoyl-sn-glycerol 3-phosphate + H2O ⇌ H+ + Glycerol-3-phosphate + ocdca | cytosol | 3.1.1.5 | - | -
rxn09109_c: Phosphatidylglycerol synthase (n-C14:0) | Glycerol-3-phosphate + CDP-1,2-ditetradecanoylglycerol ⇌ CMP + Phosphatidylglycerophosphate ditetradecanoyl | cytosol | 2.7.8.5 | - | -
rxn09149_c: Phospholipase A2 (phosphatidate, n-C18:0) (periplasm) | H2O + 1,2-dioctadecanoyl-sn-glycerol 3-phosphate ⇌ 2 H+ + ocdca + 1-octadecanoyl-sn-glycerol 3-phosphate | cytosol | 3.1.1.4 | - | -
rxn10281_c: myristoyl-UDP-glucosyltransferase (monoglucosyl) | 1,2-Diacyl-sn-glycerol ditetradecanoyl + UDP-glucose ⇌ UDP + Monoglucosyl-1,2 dimyristoylglycerol | cytosol | - | - | -
rxn10272_c: myristoyl-UDP-glucosyltransferase (diglucosyl) | UDP-glucose + Monoglucosyl-1,2 dimyristoylglycerol ⇌ UDP + Diglucosyl-1,2 dimyristoylglycerol | cytosol | - | - | -
rxn09458_c: stearoyl-CoA desaturase (n-C18:0CoA -> n-C18:1CoA) | NADPH + O2 + 2 H+ + strcoa ⇌ 2 H2O + NADP + Octadecenoyl-CoA | cytosol | - | - | -
dna_rxn: DNA replication | dATP + 0.5 dCTP + TTP + 0.5 dGTP + 4 ATP + H2O → DNA replication + 4 ADP + 4 Phosphate + PPi | cytosol | - | - | -
rxn10280_c: palmitoyl-UDP-glucosyltransferase (monoglucosyl) | 1,2-Diacyl-sn-glycerol dihexadecanoyl + UDP-glucose ⇌ UDP + Monoglucosyl-1,2 dipalmitoylglycerol | cytosol | - | - | -
rxn10271_c: palmitoyl-UDP-glucosyltransferase (diglucosyl) | UDP-glucose + Monoglucosyl-1,2 dipalmitoylglycerol ⇌ UDP + Diglucosyl-1,2 dipalmitoylglycerol | cytosol | - | - | -
rxn34879_c: diacylglycerol kinase (n-C16:0) | ATP + 1,2-Diacyl-sn-glycerol dihexadecanoyl ⇌ ADP + 1,2-dihexadecanoyl-sn-glycerol 3-phosphate | cytosol | 2.7.1.107 | - | -
rxn08309_c: CDP-diacylglycerol synthetase (n-C16:0) | 1,2-dihexadecanoyl-sn-glycerol 3-phosphate + CTP ⇌ PPi + H+ + CDP-1,2-dihexadecanoylglycerol | cytosol | 2.7.7.41 | - | -
rxn34011_c: Glutamyl-tRNA Reductase | 8 ATP + 8 NADPH + 8 L-Glutamate → 8 NADP + 8 PPi + 8 AMP + 8 L-Glutamate1-semialdehyde | cytosol | 1.2.1.70, 6.1.1.17 | - | -
rxn08224_c: cardiolipin hydrolase (periplasm, n-C18:0) | cardiolipin tetraoctadecanoyl + H2O ⇌ 1,2-dioctadecanoyl-sn-glycerol 3-phosphate + Phosphatidylglycerol dioctadecanoyl | cytosol | - | - | -
rxn08231_c: cardiolipin synthase (periplasmic, n-C18:0) | 2 Phosphatidylglycerol dioctadecanoyl ⇌ Glycerol + cardiolipin tetraoctadecanoyl | cytosol | - | - | -

Genes: acre:ACRYA_1507, aell:AELL_1758, mpy:Mpsy_3013, kst:KSMBR1_1896, pdc:CDIF630_00650, mbu:Mbur_2108, ddf:DEFDS_0225, acaa:ACAN_1381, ome:OLMES_1462, vvl:VV93_v1c07180, tjr:TherJR_1765, aab:A4R43_11530, mlg:CWB41_12510, pep:AQ505_20000, rpod:E0E05_07375, gba:J421_2715, hebr:AEBR_1169, cpaf:C6V80_04745, mzi:HWN40_09105, kal:KALB_2852, dei:C4375_17490, mls:MSLAZ_1145, nap:C3L23_05350, rbe:RBE_0973, twi:Thewi_2388, nam:NAMH_1049, arac:E0W69_007880, mam:Mesau_03496, amr:AM1_1960, hyo:NNO_1164, txy:Thexy_1000, sua:Saut_1873, mev:Metev_1574, rum:CK1_35910, rum:CK1_22040, rum:CK1_22030, rum:CK1_13040, rum:CK1_30980, emt:CPZ25_009740, efc:EFAU004_01601, rum:CK1_30830, cth:Cthe_0605, rum:CK1_24930, blab:EYS05_13710, dor:Desor_1520, micg:GJV80_20440, acit:HPK19_19540, bpro:PMF13cell1_00727, bmyc:DJ92_2285, pep:AQ505_07115, blab:EYS05_01260, txy:Thexy_1117, blab:EYS05_12130, scar:DWB96_12785, gme:Gmet_3430, tsh:Tsac_1655, rpc:RPC_0660, blab:EYS05_06505, salq:SYNTR_0268, rum:CK1_31350, pfla:Pflav_073950, blab:EYS05_00800, rum:CK1_24880, blab:EYS05_06510, rgn:RGna_11865, blab:EYS05_16920, rum:CK1_23290, now:GBF35_11770, noa:BKM31_32915, rum:CK1_37580, rum:CK1_35990, psf:PSE_3210, rim:ROI_38280, cthm:CFE_0367, blab:EYS05_01115, rum:CK1_23460, scb:SCAB_52901, rum:CK1_37570, mtu:Rv0806c, rum:CK1_38220, mtp:Mthe_1261, dat:HRM2_16600, rum:CK1_24610, palb:EJC50_17955, lacy:A4V08_03830, lrs:PX52LOC_03356, blab:EYS05_09395, alus:STSP2_02529, rpc:RPC_4017, pmob:HG718_01310, sno:Snov_3279, pbk:Back11_46280, ctyk:CTK_C12920, brk:CWS35_01960, fer:FNB15_04195, brq:CIT40_27720, psuw:WQ53_08570, pbor:BSF38_00473, psu:Psesu_2996, agv:OJF2_64560, cml:BN424_2909, liv:LIV_2050, pbj:VN24_07060, blab:EYS05_00405, dat:HRM2_10850, mtt:Ftrac_2530, kst:KSMBR1_2007, palc:A0T30_11260, rum:CK1_19020, blab:EYS05_02755, rum:CK1_15360, blab:EYS05_09685, rum:CK1_21870, rum:CK1_05070, dat:HRM2_26580, nth:Nther_0884, sta:STHERM_c19760, rum:CK1_01420, ifl:C1H71_08995, fbl:Fbal_0446, this:HZT40_01820, rum:CK1_29010, rum:CK1_29020, rum:CK1_23380, llu:AKJ09_10415, rum:CK1_35480, mro:MROS_1678, ngg:RG540_CH40680, lagg:B0E33_10030, vei:Veis_0353, asu:Asuc_0062, vin:AKJ08_2481, rum:CK1_15650, blab:EYS05_03700, rum:CK1_25510, stl:stu0293, metk:FVF72_01190, end:A4308_12515, keu:S101446_00590, gxy:GLX_04210, rxy:Rxyl_1354, rum:CK1_31360, noh:G5V57_16060, bbf:BBB_0978, suh:SAMSHR1132_12450, rum:CK1_15480, ruj:E5Z56_01315, lfr:LC40_0226, blab:EYS05_07315, rum:CK1_37940, blab:EYS05_02365, chrs:EAG08_20240, rum:CK1_07910, hhl:Halha_2341, bfr:BF1290, blab:EYS05_07440, rhj:HZY79_12550, roo:G5S37_31785, rsa:RSal33209_0845, rum:CK1_28480, rum:CK1_13140, blab:EYS05_16725